Biosynthesis of cofactors - Streptococcus pneumoniae INV200 (serotype 14)
KEGG pathway snv01240
Organism: Streptococcus pneumoniae INV200 (serotype 14) (Prokaryotes > Bacteria > Bacilli > Streptococcus)
Derived from the reference map by orthology, which does not show that the pathway is active here.
Class: Pathway map

Riboflavin biosynthesis, plants and bacteria, GTP => riboflavin/FMN/FAD (module M00125, complete in this genome)
1. GTP => 2,5-Diamino-6-(5-phospho-D-ribosylamino)pyrimidin-4(3H)-one. GTP + 4 H2O <=> Formate + 2,5-Diamino-6-(5-phospho-D-ribosylamino)pyrimidin-4(3H)-one + 2 Orthophosphate (R00425, EC 3.5.4.25). Catalysed by 3,4-dihydroxy 2-butanone 4-phosphate synthase / GTP cyclohydrolase II: ribA (SPNINV200_01660).
2. 2,5-Diamino-6-(5-phospho-D-ribosylamino)pyrimidin-4(3H)-one => 5-Amino-6-(5'-phosphoribosylamino)uracil. 2,5-Diamino-6-(5-phospho-D-ribosylamino)pyrimidin-4(3H)-one + H2O <=> 5-Amino-6-(5'-phosphoribosylamino)uracil + Ammonia (R03459, EC 3.5.4.26). Catalysed by diaminohydroxyphosphoribosylaminopyrimidine deaminase / 5-amino-6-(5-phosphoribosylamino)uracil reductase: ribD (SPNINV200_01680).
3. 5-Amino-6-(5'-phosphoribosylamino)uracil => 5-Amino-6-(5'-phospho-D-ribitylamino)uracil. 5-Amino-6-(5'-phospho-D-ribitylamino)uracil + NADP+ <=> 5-Amino-6-(5'-phosphoribosylamino)uracil + NADPH + H+ (R03458, EC 1.1.1.193). Catalysed by diaminohydroxyphosphoribosylaminopyrimidine deaminase / 5-amino-6-(5-phosphoribosylamino)uracil reductase: ribD.
4. 5-Amino-6-(5'-phospho-D-ribitylamino)uracil => 5-Amino-6-(1-D-ribitylamino)uracil. 5-Amino-6-(5'-phospho-D-ribitylamino)uracil + H2O <=> 5-Amino-6-(1-D-ribitylamino)uracil + Orthophosphate (R07280, EC 3.1.3.104). Catalysed by 5-amino-6-(5-phospho-D-ribitylamino)uracil phosphatase: SPNINV200_02680.
5. New starting compound: D-Ribulose 5-phosphate => L-3,4-Dihydroxybutan-2-one 4-phosphate. D-Ribulose 5-phosphate <=> L-3,4-Dihydroxybutan-2-one 4-phosphate + Formate (R07281, EC 4.1.99.12). Catalysed by 3,4-dihydroxy 2-butanone 4-phosphate synthase / GTP cyclohydrolase II: ribA.
6. 5-Amino-6-(1-D-ribitylamino)uracil + L-3,4-Dihydroxybutan-2-one 4-phosphate => 6,7-Dimethyl-8-(D-ribityl)lumazine. 5-Amino-6-(1-D-ribitylamino)uracil + L-3,4-Dihydroxybutan-2-one 4-phosphate <=> 6,7-Dimethyl-8-(D-ribityl)lumazine + 2 H2O + Orthophosphate (R04457, EC 2.5.1.78). Catalysed by 6,7-dimethyl-8-ribityllumazine synthase: ribH (SPNINV200_01650).
7. 6,7-Dimethyl-8-(D-ribityl)lumazine => Riboflavin. 2 6,7-Dimethyl-8-(D-ribityl)lumazine <=> Riboflavin + 5-Amino-6-(1-D-ribitylamino)uracil (R00066, EC 2.5.1.9). Catalysed by riboflavin synthase: ribE (SPNINV200_01670).
8. Riboflavin => FMN. ATP + Riboflavin <=> ADP + FMN (R00549, EC 2.7.1.26). Catalysed by riboflavin kinase / FMN adenylyltransferase: ribC (SPNINV200_10970).
9. FMN => FAD. ATP + FMN <=> Diphosphate + FAD (R00161, EC 2.7.7.2). Catalysed by riboflavin kinase / FMN adenylyltransferase: ribC.

Pyrimidine ribonucleotide biosynthesis, UMP => UDP/UTP,CDP/CTP (module M00052, complete in this genome)
1. UMP <=> UDP. ATP + UMP <=> ADP + UDP (R00158, EC 2.7.4.22). Catalysed by uridylate kinase: pyrH (SPNINV200_08630).
2. UDP <=> UTP. ATP + UDP <=> ADP + UTP (R00156, EC 2.7.4.6). Catalysed by nucleoside-diphosphate kinase: ndk (SPNINV200_17710).
3. UTP => CTP. ATP + UTP + Ammonia <=> ADP + Orthophosphate + CTP (R00571, EC 6.3.4.2). Catalysed by CTP synthase: pyrG (SPNINV200_04390). Alternatively: ATP + UTP + L-Glutamine + H2O <=> ADP + Orthophosphate + CTP + L-Glutamate (R00573, EC 6.3.4.2). Catalysed by CTP synthase: pyrG.
4. CTP <=> CDP. ATP + CDP <=> ADP + CTP (R00570, EC 2.7.4.6). Catalysed by nucleoside-diphosphate kinase: ndk.

Coenzyme A biosynthesis, pantothenate => CoA (module M00120, complete in this genome)
1. Pantothenate => D-4'-Phosphopantothenate. ATP + Pantothenate <=> ADP + D-4'-Phosphopantothenate (R03018, EC 2.7.1.33). Catalysed by type I pantothenate kinase: coaA (SPNINV200_07360).
2. D-4'-Phosphopantothenate => (R)-4'-Phosphopantothenoyl-L-cysteine. CTP + D-4'-Phosphopantothenate + L-Cysteine <=> CMP + Diphosphate + (R)-4'-Phosphopantothenoyl-L-cysteine (R04231, EC 6.3.2.5). Catalysed by phosphopantothenate---cysteine ligase (CTP): dpfB (SPNINV200_10050).
3. (R)-4'-Phosphopantothenoyl-L-cysteine => Pantetheine 4'-phosphate. (R)-4'-Phosphopantothenoyl-L-cysteine <=> Pantetheine 4'-phosphate + CO2 (R03269, EC 4.1.1.36). Catalysed by phosphopantothenoylcysteine decarboxylase: coaC (SPNINV200_10040).
4. Pantetheine 4'-phosphate => Dephospho-CoA. ATP + Pantetheine 4'-phosphate <=> Diphosphate + Dephospho-CoA (R03035, EC 2.7.7.3). Catalysed by pantetheine-phosphate adenylyltransferase: coaD (SPNINV200_17800).
5. Dephospho-CoA => CoA. ATP + Dephospho-CoA <=> ADP + CoA (R00130, EC 2.7.1.24). Catalysed by dephospho-CoA kinase: coaE (SPNINV200_08920).

Adenine ribonucleotide biosynthesis, IMP => ADP,ATP (module M00049, complete in this genome)
1. IMP => N6-(1,2-Dicarboxyethyl)-AMP. GTP + IMP + L-Aspartate <=> GDP + Orthophosphate + N6-(1,2-Dicarboxyethyl)-AMP (R01135, EC 6.3.4.4). Catalysed by adenylosuccinate synthase: purA (SPNINV200_00190).
2. N6-(1,2-Dicarboxyethyl)-AMP => AMP. N6-(1,2-Dicarboxyethyl)-AMP <=> Fumarate + AMP (R01083, EC 4.3.2.2). Catalysed by adenylosuccinate lyase: purB (SPNINV200_00550).
3. AMP => ADP. ATP + AMP <=> 2 ADP (R00127, EC 2.7.4.3). Catalysed by adenylate kinase: adk (SPNINV200_02130).
4. ADP => ATP. ATP + NDP <=> ADP + Nucleoside triphosphate (R00331, EC 2.7.4.6). Catalysed by nucleoside-diphosphate kinase: ndk.

C1-unit interconversion, prokaryotes (module M00140, complete in this genome)
1. Tetrahydrofolate => 5,10-Methylenetetrahydrofolate. 5,10-Methylenetetrahydrofolate + Glycine + H2O <=> Tetrahydrofolate + L-Serine (R00945, EC 2.1.2.1). Catalysed by glycine hydroxymethyltransferase: glyA (SPNINV200_09430).
2. 5,10-Methylenetetrahydrofolate <=> 5,10-Methenyltetrahydrofolate. 5,10-Methylenetetrahydrofolate + NADP+ <=> 5,10-Methenyltetrahydrofolate + NADPH (R01220, EC 1.5.1.5). Catalysed by methylenetetrahydrofolate dehydrogenase (NADP+) / methenyltetrahydrofolate cyclohydrolase: folD (SPNINV200_07250).
3. 5,10-Methenyltetrahydrofolate <=> 10-Formyltetrahydrofolate. 5,10-Methenyltetrahydrofolate + H2O <=> 10-Formyltetrahydrofolate + H+ (R01655, EC 3.5.4.9). Catalysed by methylenetetrahydrofolate dehydrogenase (NADP+) / methenyltetrahydrofolate cyclohydrolase: folD.
4. 10-Formyltetrahydrofolate => Tetrahydrofolate. Tetrahydrofolate + Formate + ATP <=> ADP + Orthophosphate + 10-Formyltetrahydrofolate (R00943, EC 6.3.4.3). Catalysed by formate--tetrahydrofolate ligase: fhs1 (SPNINV200_10060).

De novo pyrimidine biosynthesis, glutamine (+ PRPP) => UMP (module M00051, partly present)
1. L-Glutamine => Carbamoyl phosphate. 2 ATP + L-Glutamine + HCO3- + H2O <=> 2 ADP + Orthophosphate + L-Glutamate + Carbamoyl phosphate (R00575, EC 6.3.5.5). Catalysed by carbamoyl-phosphate synthase large subunit: carB (SPNINV200_11640); carbamoyl-phosphate synthase small subunit: carA (SPNINV200_11650).
2. Carbamoyl phosphate => N-Carbamoyl-L-aspartate. Carbamoyl phosphate + L-Aspartate <=> Orthophosphate + N-Carbamoyl-L-aspartate (R01397, EC 2.1.3.2). Catalysed by aspartate carbamoyltransferase catalytic subunit: pyrB (SPNINV200_11660).
3. N-Carbamoyl-L-aspartate => (S)-Dihydroorotate. (S)-Dihydroorotate + H2O <=> N-Carbamoyl-L-aspartate (R01993, EC 3.5.2.3). Catalysed by dihydroorotase: pyrC (SPNINV200_10600).
4. (S)-Dihydroorotate => Orotate. (S)-Dihydroorotate + Fumarate <=> Orotate + Succinate (R01867, EC 1.3.98.1). Catalysed by dihydroorotate dehydrogenase (fumarate): pyrD (SPNINV200_06750). Alternatively: (S)-Dihydroorotate + NAD+ <=> Orotate + H+ + NADH (R01869, EC 1.3.1.14). Catalysed by dihydroorotate dehydrogenase electron transfer subunit: pyrK (SPNINV200_08840); dihydroorotate dehydrogenase (NAD+) catalytic subunit: pyrD (SPNINV200_08850).
5. Orotate + 5-Phospho-alpha-D-ribose 1-diphosphate => Orotidine 5'-phosphate. Orotidine 5'-phosphate + Diphosphate <=> Orotate + 5-Phospho-alpha-D-ribose 1-diphosphate (R01870, EC 2.4.2.10). Catalysed by orotate phosphoribosyltransferase: pyrE (SPNINV200_06190).
6. Orotidine 5'-phosphate => UMP. Orotidine 5'-phosphate <=> UMP + CO2 (R00965, EC 4.1.1.23). Catalysed by orotidine-5'-phosphate decarboxylase: pyrF (SPNINV200_06180).

Pimeloyl-ACP biosynthesis, BioC-BioH pathway, malonyl-ACP => pimeloyl-ACP (module M00572, partly present)
1. Malonyl-[acyl-carrier protein] => Malonyl-[acp] methyl ester. Reaction R09543. No gene is listed for this step.
2. Malonyl-[acp] methyl ester => 3-Ketoglutaryl-[acp] methyl ester. Malonyl-[acp] methyl ester + Malonyl-[acyl-carrier protein] <=> 3-Ketoglutaryl-[acp] methyl ester + CO2 + Acyl-carrier protein (R10115, EC 2.3.1.179). Catalysed by 3-oxoacyl-[acyl-carrier-protein] synthase II: fabF (SPNINV200_03830).
3. 3-Ketoglutaryl-[acp] methyl ester => 3-Hydroxyglutaryl-[acp] methyl ester. 3-Ketoglutaryl-[acp] methyl ester + NADPH + H+ <=> 3-Hydroxyglutaryl-[acp] methyl ester + NADP+ (R10116, EC 1.1.1.100). Catalysed by 3-oxoacyl-[acyl-carrier protein] reductase: fabG (SPNINV200_03820), SPNINV200_07020.
4. 3-Hydroxyglutaryl-[acp] methyl ester => Enoylglutaryl-[acp] methyl ester. 3-Hydroxyglutaryl-[acp] methyl ester <=> Enoylglutaryl-[acp] methyl ester + H2O (R10117, EC 4.2.1.59). Catalysed by 3-hydroxyacyl-[acyl-carrier-protein] dehydratase: fabZ (SPNINV200_03850).
5. Enoylglutaryl-[acp] methyl ester => Glutaryl-[acp] methyl ester. Reaction R10118. No gene is listed for this step.
6. Glutaryl-[acp] methyl ester => 3-Ketopimeloyl-[acp] methyl ester. Glutaryl-[acp] methyl ester + Malonyl-[acyl-carrier protein] <=> 3-Ketopimeloyl-[acp] methyl ester + CO2 + Acyl-carrier protein (R10119, EC 2.3.1.179). Catalysed by 3-oxoacyl-[acyl-carrier-protein] synthase II: fabF.
7. 3-Ketopimeloyl-[acp] methyl ester => 3-Hydroxypimeloyl-[acp] methyl ester. 3-Ketopimeloyl-[acp] methyl ester + NADPH + H+ <=> 3-Hydroxypimeloyl-[acp] methyl ester + NADP+ (R10120, EC 1.1.1.100). Catalysed by 3-oxoacyl-[acyl-carrier protein] reductase: fabG, SPNINV200_07020.
8. 3-Hydroxypimeloyl-[acp] methyl ester => Enoylpimeloyl-[acp] methyl ester. 3-Hydroxypimeloyl-[acp] methyl ester <=> Enoylpimeloyl-[acp] methyl ester + H2O (R10121, EC 4.2.1.59). Catalysed by 3-hydroxyacyl-[acyl-carrier-protein] dehydratase: fabZ.
9. Enoylpimeloyl-[acp] methyl ester => Pimeloyl-[acyl-carrier protein] methyl ester. Reaction R10122. No gene is listed for this step.
10. Pimeloyl-[acyl-carrier protein] methyl ester => Pimeloyl-[acyl-carrier protein]. Reaction R09725. No gene is listed for this step.

NAD biosynthesis, aspartate => quinolinate => NAD (module M00115, partly present)
1. L-Aspartate => Iminoaspartate. Reaction R00481 or R07410 or R07407. No gene is listed for this step.
2. Iminoaspartate => Quinolinate. Reaction R04292. No gene is listed for this step.
3. Quinolinate => Nicotinate D-ribonucleotide. Nicotinate D-ribonucleotide + Diphosphate + CO2 <=> Quinolinate + 5-Phospho-alpha-D-ribose 1-diphosphate (R03348, EC 2.4.2.19). Catalysed by nicotinate-nucleotide pyrophosphorylase (carboxylating): nadC (SPNINV200_18290).
4. Nicotinate D-ribonucleotide => Deamino-NAD+. ATP + Nicotinate D-ribonucleotide <=> Diphosphate + Deamino-NAD+ (R03005, EC 2.7.7.18). Catalysed by nicotinate-nucleotide adenylyltransferase: SPNINV200_15700.
5. Deamino-NAD+ => NAD+. ATP + Deamino-NAD+ + Ammonia <=> AMP + Diphosphate + NAD+ (R00189, EC 6.3.1.5). Catalysed by NAD+ synthase: nadE (SPNINV200_12640).

Further reactions
- L-Glutamate => L-Glutamyl-tRNA(Glu). tRNA(Glu) + L-Glutamate + ATP <=> L-Glutamyl-tRNA(Glu) + Diphosphate + AMP (R05578, EC 6.1.1.24). Catalysed by nondiscriminating glutamyl-tRNA synthetase: gltX (SPNINV200_18830).
- Protoporphyrin => Heme. Protoporphyrin + Fe2+ <=> Heme + 2 H+ (R00310, EC 4.98.1.1). Catalysed by protoporphyrin/coproporphyrin ferrochelatase: hemH (SPNINV200_09280).
- Adenylyl-[sulfur-carrier protein] => Thiocarboxy-[sulfur-carrier protein]. [Enzyme]-S-sulfanylcysteine + Adenylyl-[sulfur-carrier protein] + Reduced acceptor <=> AMP + Thiocarboxy-[sulfur-carrier protein] + [Enzyme]-cysteine + Acceptor (R07461, EC 2.8.1.4). Catalysed by tRNA uracil 4-sulfurtransferase: thiI (SPNINV200_07800).
- 4-Amino-2-methyl-5-(phosphooxymethyl)pyrimidine => 4-Amino-5-hydroxymethyl-2-methylpyrimidine diphosphate. ATP + 4-Amino-2-methyl-5-(phosphooxymethyl)pyrimidine <=> ADP + 4-Amino-5-hydroxymethyl-2-methylpyrimidine diphosphate (R04509, EC 2.7.4.7). Catalysed by hydroxymethylpyrimidine/phosphomethylpyrimidine kinase: thiD (SPNINV200_06410).
- 4-Amino-5-hydroxymethyl-2-methylpyrimidine diphosphate + 2-(2-Carboxy-4-methylthiazol-5-yl)ethyl phosphate => Thiamin monophosphate. 4-Amino-5-hydroxymethyl-2-methylpyrimidine diphosphate + 2-(2-Carboxy-4-methylthiazol-5-yl)ethyl phosphate <=> Thiamin monophosphate + Diphosphate + CO2 (R10712, EC 2.5.1.3). Catalysed by thiamine-phosphate pyrophosphorylase: thiE (SPNINV200_06330), thiE (SPNINV200_06400).
- Coproporphyrin III => Fe-coproporphyrin III. Fe-coproporphyrin III + 2 H+ <=> Coproporphyrin III + Fe2+ (R11329, EC 4.99.1.9). Catalysed by protoporphyrin/coproporphyrin ferrochelatase: hemH.
- D-Fructose 6-phosphate => D-Mannose 6-phosphate. D-Mannose 6-phosphate <=> D-Fructose 6-phosphate (R00772, EC 5.3.1.8). Catalysed by mannose-6-phosphate isomerase: pmi (SPNINV200_06500).
- 7,8-Dihydroneopterin => 6-(Hydroxymethyl)-7,8-dihydropterin. 7,8-Dihydroneopterin <=> Glycolaldehyde + 6-(Hydroxymethyl)-7,8-dihydropterin (R03504, EC 4.1.2.25). Catalysed by dihydroneopterin aldolase / 2-amino-4-hydroxy-6-hydroxymethyldihydropteridine diphosphokinase: SPNINV200_02740.
- 6-(Hydroxymethyl)-7,8-dihydropterin => Dihydropteroate. 6-(Hydroxymethyl)-7,8-dihydropterin + 4-Aminobenzoate <=> Dihydropteroate + H2O (R03066, EC 2.5.1.15). Catalysed by dihydropteroate synthase: folP (SPNINV200_02710).
- 6-Hydroxymethyl-7,8-dihydropterin diphosphate => Dihydropteroate. 6-Hydroxymethyl-7,8-dihydropterin diphosphate + 4-Aminobenzoate <=> Diphosphate + Dihydropteroate (R03067, EC 2.5.1.15). Catalysed by dihydropteroate synthase: folP.
- Dihydropteroate => Dihydrofolate. ATP + Dihydropteroate + L-Glutamate <=> ADP + Orthophosphate + Dihydrofolate (R02237, EC 6.3.2.12, 6.3.2.17). Catalysed by dihydrofolate synthase / folylpolyglutamate synthase: SPNINV200_01820, folC (SPNINV200_02720).
- Dihydrofolate <=> Tetrahydrofolate. Tetrahydrofolate + NAD+ <=> Dihydrofolate + NADH + H+ (R00936, EC 1.5.1.3). Catalysed by dihydrofolate reductase: dyr (SPNINV200_14080).
- Dihydrofolate <=> Tetrahydrofolate. Tetrahydrofolate + NADP+ <=> Dihydrofolate + NADPH + H+ (R00939, EC 1.5.1.3). Catalysed by dihydrofolate reductase: dyr.
- D-Glucose 1-phosphate => UDP-glucose. UTP + D-Glucose 1-phosphate <=> Diphosphate + UDP-glucose (R00289, EC 2.7.7.9). Catalysed by UTP--glucose-1-phosphate uridylyltransferase: hasC (SPNINV200_19040).
- Thiamine => Thiamin diphosphate. ATP + Thiamine <=> AMP + Thiamin diphosphate (R00619, EC 2.7.6.2). Catalysed by thiamine pyrophosphokinase: thiN (SPNINV200_17920).
- L-Valine <=> 3-Methyl-2-oxobutanoic acid. L-Valine + 2-Oxoglutarate <=> 3-Methyl-2-oxobutanoic acid + L-Glutamate (R01214, EC 2.6.1.42). Catalysed by branched-chain amino acid aminotransferase: SPNINV200_07520.
- D-Ribose 5-phosphate + D-Glyceraldehyde 3-phosphate + L-Glutamine => Pyridoxal phosphate. D-Ribose 5-phosphate + D-Glyceraldehyde 3-phosphate + L-Glutamine <=> Pyridoxal phosphate + L-Glutamate + 3 H2O + Orthophosphate (R10089, EC 4.3.3.6). Catalysed by pyridoxal 5'-phosphate synthase pdxS subunit: SPNINV200_13120; pyridoxal 5'-phosphate synthase pdxT subunit: SPNINV200_13110.
- Chorismate => 4-Amino-4-deoxychorismate. Chorismate + L-Glutamine <=> 4-Amino-4-deoxychorismate + L-Glutamate (R01716, EC 2.6.1.85). Catalysed by para-aminobenzoate synthetase / 4-amino-4-deoxychorismate lyase: pabB (SPNINV200_05870).
- 4-Amino-4-deoxychorismate => 4-Aminobenzoate. 4-Amino-4-deoxychorismate <=> 4-Aminobenzoate + Pyruvate (R05553, EC 4.1.3.38). Catalysed by para-aminobenzoate synthetase / 4-amino-4-deoxychorismate lyase: pabB.
- GTP => 7,8-Dihydroneopterin 3'-triphosphate. GTP + H2O <=> 7,8-Dihydroneopterin 3'-triphosphate + Formate (R00424, EC 3.5.4.16). Catalysed by GTP cyclohydrolase IA: folE (SPNINV200_02730).
- 4-Methyl-5-(2-phosphooxyethyl)thiazole + 4-Amino-5-hydroxymethyl-2-methylpyrimidine diphosphate => Thiamin monophosphate. 4-Amino-5-hydroxymethyl-2-methylpyrimidine diphosphate + 4-Methyl-5-(2-phosphooxyethyl)thiazole <=> Diphosphate + Thiamin monophosphate (R03223, EC 2.5.1.3). Catalysed by thiamine-phosphate pyrophosphorylase: thiE.
- NAD+ => NADP+. ATP + NAD+ <=> ADP + NADP+ (R00104, EC 2.7.1.23). Catalysed by NAD+ kinase: ppnK (SPNINV200_11070).
- Dihydrofolate <=> Folate. Dihydrofolate + NAD+ <=> Folate + NADH + H+ (R02235, EC 1.5.1.3). Catalysed by dihydrofolate reductase: dyr.
- Folate => Tetrahydrofolate. Tetrahydrofolate + 2 NAD+ <=> Folate + 2 NADH + 2 H+ (R00937, EC 1.5.1.3). Catalysed by dihydrofolate reductase: dyr.
- Tetrahydrofolate <=> THF-L-glutamate. ATP + Tetrahydrofolate + L-Glutamate <=> ADP + Orthophosphate + THF-L-glutamate (R00942, EC 6.3.2.17). Catalysed by dihydrofolate synthase / folylpolyglutamate synthase: SPNINV200_01820, folC.
- Folate => Tetrahydrofolate. Tetrahydrofolate + 2 NADP+ <=> Folate + 2 NADPH + 2 H+ (R00940, EC 1.5.1.3). Catalysed by dihydrofolate reductase: dyr.
- Dihydrofolate <=> Folate. Dihydrofolate + NADP+ <=> Folate + NADPH + H+ (R02236, EC 1.5.1.3). Catalysed by dihydrofolate reductase: dyr.
- Thiamine => 5-(2-Hydroxyethyl)-4-methylthiazole + 4-Amino-5-hydroxymethyl-2-methylpyrimidine. Thiamine + H2O <=> 4-Amino-5-hydroxymethyl-2-methylpyrimidine + 5-(2-Hydroxyethyl)-4-methylthiazole + H+ (R02133, EC 3.5.99.2). Catalysed by thiaminase (transcriptional activator TenA): SPNINV200_06310, SPNINV200_06370.
- 4-Amino-5-hydroxymethyl-2-methylpyrimidine => 4-Amino-2-methyl-5-(phosphooxymethyl)pyrimidine. ATP + 4-Amino-5-hydroxymethyl-2-methylpyrimidine <=> ADP + 4-Amino-2-methyl-5-(phosphooxymethyl)pyrimidine (R03471, EC 2.7.1.49). Catalysed by hydroxymethylpyrimidine/phosphomethylpyrimidine kinase: thiD.
- 5-(2-Hydroxyethyl)-4-methylthiazole => 4-Methyl-5-(2-phosphooxyethyl)thiazole. ATP + 5-(2-Hydroxyethyl)-4-methylthiazole <=> ADP + 4-Methyl-5-(2-phosphooxyethyl)thiazole (R04448, EC 2.7.1.50). Catalysed by hydroxyethylthiazole kinase: thiM (SPNINV200_06320), SPNINV200_06390.
- Enzyme N6-(dihydrolipoyl)lysine <=> Enzyme N6-(lipoyl)lysine. Enzyme N6-(dihydrolipoyl)lysine + NAD+ <=> Enzyme N6-(lipoyl)lysine + NADH + H+ (R07618, EC 1.8.1.4). Catalysed by dihydrolipoyl dehydrogenase: acoL (SPNINV200_10650).
- Pyridoxal <=> Pyridoxal phosphate. ATP + Pyridoxal <=> ADP + Pyridoxal phosphate (R00174, EC 2.7.1.35). Catalysed by pyridoxine kinase: thiD (SPNINV200_14290).
- L-Methionine => S-Adenosyl-L-methionine. Orthophosphate + Diphosphate + S-Adenosyl-L-methionine <=> ATP + L-Methionine + H2O (R00177, EC 2.5.1.6). Catalysed by S-adenosylmethionine synthetase: metK (SPNINV200_06730).
- Nicotinate => Nicotinate D-ribonucleotide. Nicotinate D-ribonucleotide + Diphosphate + ADP + Orthophosphate <=> Nicotinate + 5-Phospho-alpha-D-ribose 1-diphosphate + ATP + H2O + H+ (R01724, EC 6.3.4.21). Catalysed by nicotinate phosphoribosyltransferase: SPNINV200_12650.
- Pyridoxine <=> Pyridoxine phosphate. ATP + Pyridoxine <=> ADP + Pyridoxine phosphate (R01909, EC 2.7.1.35). Catalysed by pyridoxine kinase: thiD.
- L-Cysteine => [Enzyme]-S-sulfanylcysteine. [Enzyme]-cysteine + L-Cysteine <=> [Enzyme]-S-sulfanylcysteine + L-Alanine (R07460, EC 2.8.1.7). Catalysed by cysteine desulfurase: SPNINV200_07790, SPNINV200_11110.
- Octanoic acid => [Lipoyl-carrier protein E2]-N6-octanoyl-L-lysine. ATP + Octanoic acid + Lipoyl-carrier protein E2 <=> [Lipoyl-carrier protein E2]-N6-octanoyl-L-lysine + AMP + Diphosphate (R12429, EC 6.3.1.20). Catalysed by lipoate---protein ligase: SPNINV200_10660.
- 7,8-Dihydrobiopterin => Tetrahydrobiopterin. Tetrahydrobiopterin + NADP+ <=> 7,8-Dihydrobiopterin + NADPH + H+ (R11765, EC 1.5.1.3). Catalysed by dihydrofolate reductase: dyr.
- THF-polyglutamate <=> THF-polyglutamate. ATP + THF-polyglutamate(n) + L-Glutamate <=> ADP + Orthophosphate + THF-polyglutamate(n+1) (R04241, EC 6.3.2.17). Catalysed by dihydrofolate synthase / folylpolyglutamate synthase: SPNINV200_01820, folC.

Modules complete in this genome
- Riboflavin biosynthesis, plants and bacteria, GTP => riboflavin/FMN/FAD (M00125)
- Adenine ribonucleotide biosynthesis, IMP => ADP,ATP (M00049)
- Pyrimidine ribonucleotide biosynthesis, UMP => UDP/UTP,CDP/CTP (M00052)
- C1-unit interconversion, prokaryotes (M00140)
- Coenzyme A biosynthesis, pantothenate => CoA (M00120)
- Pyridoxal phosphate biosynthesis, R5P + glyceraldehyde-3P + glutamine => pyridoxal-P (M00916)
